SRR9220271.asm1 (Gibbons-Lab/2021_microbiome_course_data), a genome-scale metabolic model of an organism or community that the file does not name: subsystems with one or two reactions
The model file names no subsystems; reactions are grouped by the subsystem or pathway that their identifiers have in BiGG, VMH, KEGG or MetaCyc, so a group may be only a fragment of its pathway.

1 2 Propanediol Catabolism
1. R Propane 1 2 diol dehydratase
   (R)-Propane-1,2-diol => H2O + Propanal  (cytosol)

Central Metabolism
1. 1,3-propanediol dehydrogenase, EC 1.1.1.202
   3-Hydroxypropanal + H+ + NADH <=> 1,3-Propanediol + NAD+  (cytosol)
   Genes: k141_55_76
2. Glycerol-3-phosphate dehydrogenase (FAD), EC 1.1.5.3, 1.1.99.5
   FAD + Glycerol 3-phosphate <=> Dihydroxyacetone phosphate + FADH2  (cytosol)
   Genes: k141_42_83

Ubiquinone and other terpenoid-quinone biosynthesis
1. 2 succinyl 6 hydroxy 2 4 cyclohexadiene 1 carboxylate synthase, EC 2.2.1.9, 2.5.1.64, 4.1.1.71, 4.1.3.-, 4.2.99.20
   2-Oxoglutarate + H+ + Isochorismate <=> 2-Succinyl-6-hydroxy-2,4-cyclohexadiene-1-carboxylate + CO2 + Pyruvate  (cytosol)
   Genes: k141_14_183
2. R05611
   All-trans-Heptaprenyl diphosphate + Isopentenyl diphosphate => All-trans-Octaprenyl diphosphate + Diphosphate  (cytosol)
   Genes: k141_53_16

Benzoate degradation
1. 3-oxoadipyl-CoA thiolase, EC 2.3.1.16, 2.3.1.174
   CoA + 3-Oxoadipyl-CoA => Acetyl-CoA + Succinyl-CoA  (cytosol)
   Genes: k141_36_49

Urea cycle and metabolism of amino groups
1. 4-Aminobutyraldehyde:NAD+ oxidoreductase, EC 1.2.1.3
   4-Aminobutanal + H2O + NADP+ <=> 4-Aminobutanoate + 2 H+ + NADPH  (cytosol)

Alternate Carbon and Nitrogen source, Hydroxy proline metabolism
1. 4 hydroxyproline epimerase
   Trans 4 Hydroxy L proline <=> Cis 4 Hydroxy D proline  (cytosol)
   Genes: k141_14_167

PHB byosynthesis
1. Acetoacetyl CoA reductase, EC 1.1.1.36
   Acetoacetyl-CoA + H+ + NADPH <=> (R)-3-Hydroxybutyryl-CoA + NADP+  (cytosol)
   Genes: k141_14_228

Aminosugars metabolism
1. Phosphoacetylglucosamine mutase, EC 5.4.2.3
   N-Acetyl-D-glucosamine 6-phosphate <=> N-Acetyl-D-glucosamine 1-phosphate  (cytosol)
   Genes: k141_9_92

Selenoamino acid metabolism
1. O3-Acetyl-L-serine acetate-lyase (adding hydrogen sulfide), cytosol, EC 2.5.1.47
   O-Acetyl-L-serine + Selenide => Acetate + Selenocysteine  (cytosol)
   Genes: k141_14_47
2. Selenocysteine lyase (nadph)
   NADPH + Selenocysteine => L-Alanine + NADP+ + Selenide  (cytosol)
   Genes: k141_14_161 or k141_49_101

Alternate Carbon, Butanediol Metabolism
1. Acetoin dehydrogenase
   R Acetoin + CoA + NAD+ => Acetaldehyde + Acetyl-CoA + H+ + NADH  (cytosol)
   Genes: k141_51_48 or (k141_47_23 and k141_51_48)

Pyruvate Met
1. Acylphosphatase (2), EC 3.6.1.7
   Acetyl phosphate + H2O => Acetate + H+ + Phosphate  (cytosol)
   Genes: k141_24_158

Vitamins & Cofactor Biosynthesis
1. MNXR85327, EC 3.5.1.90
   Adenosyl cobinamide + H2O <=> Adenosyl-cobyric acid + 1-Aminopropan-2-ol  (cytosol)
   Genes: k141_60_91

Coenzymes and prosthetic groups
1. 4 amino 5 hydroxymethyl 2 methylpyrimidine synthetase
   5-amino-1-(5-phospho-D-ribosyl)imidazole + H2O => 4-Amino-5-hydroxymethyl-2-methylpyrimidine + Glycolaldehyde + 0.5 O2 + Phosphate  (cytosol)
   Genes: k141_53_11
2. Biotin synthase, EC 2.8.1.6
   Dethiobiotin + 2 Sulfur => Biotin + Hydrogen sulfide  (cytosol)
   Genes: k141_60_72

IMP Biosynthesis
1. Phosphoribosylaminoimidazole carboxylase, EC 4.1.1.21
   5-amino-1-(5-phospho-D-ribosyl)imidazole + CO2 <=> 5-amino-1-(5-phospho-D-ribosyl)imidazole-4-carboxylate + H+  (cytosol)
   Genes: k141_51_30 or k141_51_31 or (k141_51_30 and k141_51_31)

Arabinogalactan biosynthesis
1. ALDR
   D Arabinose + H+ + NADPH => Arabl D c + NADP+  (cytosol)
2. AL4D
   Arabl D c + NAD+ => H+ + NADH + D-Xylulose  (cytosol)

Stickland Reaction
1. Branched-chain-amino-acid transaminase
   (S)-3-Methyl-2-oxopentanoate + L-Glutamate <=> 2-Oxoglutarate + L-Isoleucine  (cytosol)
   Genes: k141_14_27
2. D-alanine transaminase, EC 2.6.1.21
   2-Oxoglutarate + D-Alanine <=> D-Glutamate + Pyruvate  (cytosol)
   Genes: k141_49_148

Ubiquinone Biosynthesis
1. S-adenosylmethione:2-demthylmenaquinone methyltransferase (menaquinone 8)
   2-Demethylmenaquinone 8 + S-Adenosyl-L-methionine + H+ => S-Adenosyl-L-homocysteine + Menaquinol 8  (cytosol)

Cofactor and Prosthetic Group Biosynthesis, Pantothenate and CoA Biosynthesis
1. ATP:pantetheine-4'-phosphate adenylyltransferase, EC 2.7.7.3
   ATP + H+ + Pantetheine 4'-phosphate => Dephospho-CoA + Diphosphate  (cytosol)
   Genes: k141_29_18

Sulfur metabolism
1. Adenosine 5'-phosphosulfate reductase;, EC 1.8.4.10
   Adenosine 5'-phosphosulfate + Reduced thioredoxin => AMP + 2 H+ + Sulfite + Oxidized thioredoxin  (cytosol)
   Genes: k141_3_96

Pentose and glucuronate interconversions
1. Arabinose reductase, EC 1.1.1.2, 1.1.1.21
   L-Arabinose + H+ + NADPH => L Arabinitol + NADP+  (cytosol)
   Genes: k141_36_54 or k141_37_47

ARG transport
1. Arginine/ornithine antiporter
   L-Arginine [extracellular space] + Ornithine [cytosol] <=> L-Arginine [cytosol] + Ornithine [extracellular space]
   Genes: k141_49_12

Alternate Carbon and Nitrogen source, Ectoine Metabolism
1. L aspartate semialdehyde dehydrogenase  NADP
   L-Aspartate 4-semialdehyde + H2O + NADP+ => L-Aspartate + 2 H+ + NADPH  (cytosol)
   Genes: k141_42_96

ROS Detoxification
1. Catalase, EC 1.11.1.21, 1.11.1.6
   2 Hydrogen peroxide => 2 H2O + O2  (cytosol)
   Genes: k141_60_55
2. Superoxide dismutase, EC 1.15.1.1
   2 H+ + 2 Superoxide anion => Hydrogen peroxide + O2  (cytosol)
   Genes: k141_27_120

Other Amino Acid Metabolism
1. Choline dehydrogenase, EC 1.1.1.1
   Choline + NAD+ => Betaine aldehyde + H+ + NADH  (cytosol)
   Genes: k141_55_76

Pyrimidine Biosynthesis
1. Dihydoorotic acid dehydrogenase, EC 1.3.1.14
   NADH + Orotate + H+ => (S)-Dihydroorotate + NAD+  (cytosol)
   Genes: k141_14_90

Phenylacetyl-CoA pathway
1. 1,2-Dihydroxy-1,2-dihydrophenylacetyl-CoA Hydratase/Isomerase/Ketothiolase complex
   1,2-Dihydroxy-1,2-dihydrophenylacetyl-CoA + CoA + 2 H2O => (3S)-3-Hydroxyadipyl-CoA + Acetyl-CoA + Hydrogen + H+  (cytosol)

Methionine Salvage
1. Enolase-phosphatase E1, EC 3.1.3.77
   2,3-diketo-5-methylthio-1-phosphopentane + H2O => 1,2-Dihydroxy-5-(methylthio)pent-1-en-3-one + Phosphate  (cytosol)

Fatty Acid Degradation
1. Fatty acid  CoA ligase  tetradecanoate
   ATP + CoA + Tetradecanoate (n-C14:0) => AMP + Diphosphate + Tetradecanoyl-CoA (n-C14:0CoA)  (cytosol)
   Genes: k141_14_186 or k141_14_187 or k141_27_9

Methane metabolism
1. Formate dehydrogenase, EC 1.2.1.2
   Formate + NAD+ => CO2 + NADH  (cytosol)
   Genes: k141_36_14 or k141_53_109

Phosphate and sulfur
1. FMN dependent monooxygenase  taurine
   Flavin mononucleotide reduced C17H21N4O9P + O2 + Taurine => Aminoacetaldehyde C2H5NO + FMN C17H19N4O9P + H2O + H+ + Sulfite  (cytosol)

Cholesterol metabolism
1. Farnesyltranstransferase, EC 2.5.1.29
   Farnesyl diphosphate + Isopentenyl diphosphate => Geranylgeranyl diphosphate + Diphosphate  (cytosol)
   Genes: k141_27_40 or k141_37_52 or k141_53_16
2. Hydroxymethylglutaryl CoA synthase, EC 2.3.3.10
   Acetoacetyl-CoA + Acetyl-CoA + H2O => CoA + H+ + Hydroxymethylglutaryl CoA  (cytosol)
   Genes: k141_36_48

Terpenoid backbone biosynthesis
1. Geranylgeranyltranstransferase, EC 2.5.1.81
   Geranylgeranyl diphosphate + Isopentenyl diphosphate => All trans Pentaprenyl diphosphate + Diphosphate  (cytosol)
   Genes: k141_27_40 or k141_53_16
2. Trans pentaprenyltranstransferase, EC 2.5.1.-
   Isopentenyl diphosphate + All trans Pentaprenyl diphosphate => All trans Hexaprenyl diphosphate + Diphosphate  (cytosol)
   Genes: k141_53_16

Glucan Metabolism
1. Glucan hydrolysis by beta-1,4- and beta-1,3 glucosidase
   Beta-1,3/1,4-glucan (Barley, n=4, Glc beta1->3,4 Glc) + 3 H2O => 4 D-Glucose  (cytosol)
   Genes: k141_37_17
2. Glucan hydrolysis by beta-1,4- and beta-1,3 glucosidase
   Beta-1,3/1,4-glucan (Barley, n=6, Glc beta1->3,4 Glc) + 5 H2O => 6 D-Glucose  (cytosol)
   Genes: k141_37_17

Putative Transporters
1. 4-aminobutyrate/glutamate antiport
   4-Aminobutanoate [cytosol] + L-Glutamate [extracellular space] <=> 4-Aminobutanoate [extracellular space] + L-Glutamate [cytosol]
   Genes: k141_49_23

Glutathione metabolism
1. Glutathione peroxidase, EC 1.11.1.9
   2 Reduced glutathione + Hydrogen peroxide => Oxidized glutathione + 2 H2O  (extracellular space)
   Genes: k141_47_1
2. Glutathione peridoxase, EC 1.11.1.9
   2 Reduced glutathione + Hydrogen peroxide => Oxidized glutathione + 2 H2O  (cytosol)
   Genes: k141_47_1

Teichoic acid biosynthesis
1. Trans-hexaprenyltranstransferase, EC 2.5.1.-
   All trans Hexaprenyl diphosphate + Isopentenyl diphosphate => All-trans-Heptaprenyl diphosphate + Diphosphate  (cytosol)
   Genes: k141_53_16

Sulfite metabolism
1. 3-Mercaptopyruvate:Cyanide Sulfurtransferase
   Mercaptopyruvate + Sulfite => Pyruvate + Thiosulfate  (cytosol)

Lipids
1. B-ketoacyl synthetase (n-C14:0), EC 2.3.1.41
   Acetyl-CoA + 17 H+ + 6 Malonyl CoA + 12 NADPH => 6 CO2 + 7 CoA + 5 H2O + 12 NADP+ + Tetradecanoate (n-C14:0)  (cytosol)
   Genes: (k141_14_28 and k141_27_153 and k141_27_155 and k141_27_156 and k141_27_157) or (k141_14_38 and k141_27_153 and k141_27_155 and k141_27_156 and k141_27_157 and k141_27_159)

Fatty acid elongation
1. B-ketoacyl synthetase (palmitate, n-C16:0), EC 2.3.1.41, 2.3.1.85
   Acetyl-CoA + 20 H+ + 7 Malonyl CoA + 14 NADPH => 7 CO2 + 8 CoA + 6 H2O + Hexadecanoate (n-C16:0) + 14 NADP+  (cytosol)
   Genes: (k141_27_153 and k141_27_157) or (k141_14_28 and k141_27_155 and k141_27_156 and k141_27_157) or (k141_14_38 and k141_27_153 and k141_27_155 and k141_27_156 and k141_27_157 and k141_27_159)

L-alpha-aminoadipic acid (L-AAA) biosynthesis
1. R00457
   2-Oxoglutarate + L-Lysine <=> L 2 Aminoadipate 6 semialdehyde + L-Glutamate  (cytosol)

Laminarine Metabolism
1. Laminaribiase
   H2O + Laminaribiose => 2 D-Glucose  (cytosol)
   Genes: k141_37_17

Membrane Metabolism
1. MCBTS3
   ATP + (R)-3-Hydroxybutanoate + 2 L-Lysine + 2 NADP+ + 3.5 O2 + Octanoyl-CoA (n-C8:0CoA) + Salicylate + L-Serine => ADP + Carboxymycobactin T (R=8 carbon, final carbon is carboxyl group) + CO2 + CoA + 5 H2O + 2 H+ + 2 NADPH + Phosphate  (cytosol)
   Genes: k141_27_9

Cofactor and Prosthetic Group Biosynthesis, Terpenoid backbone biosynthesis
1. 2-C-methyl-D-erythritol 4-phosphate cytidylyltransferase
   2-C-methyl-D-erythritol 4-phosphate + CTP + H+ => 4-(cytidine 5'-diphospho)-2-C-methyl-D-erythritol + Diphosphate  (cytosol)
   Genes: k141_27_101

Inositol phosphate metabolism
1. Myo Inositol 1 phosphate synthase, EC 5.5.1.4
   D-Glucose 6-phosphate => 1D-myo-Inositol 1-phosphate  (cytosol)
   Genes: k141_24_25

Nicotinate and nicotinamide metabolism
1. NAPRTase (rev), EC 2.4.2.11
   H+ + Nicotinate + 5-Phospho-alpha-D-ribose 1-diphosphate <=> Nicotinate D-ribonucleotide + Diphosphate  (cytosol)
   Genes: k141_49_163
2. L-aspartate oxidase, EC 1.4.1.21
   L-Aspartate + NAD+ => 2 H+ + Iminoaspartate + NADH  (cytosol)

Channel-type facilitator
1. Nitrite transport, extracellular
   Nitrite [cytosol] <=> Nitrite [extracellular space]
   Genes: k141_49_61
2. Cation Diffusion Facilitator (Cdf) Tcdb:2.A.4.2.3
   Zinc [extracellular space] => Zinc [cytosol]
   Genes: k141_14_70 or k141_27_45 or k141_42_95 or k141_65_22

Other
1. Ammomnium proton dissociation
   H+ + Ammonia <=> Ammonium  (cytosol)
   Genes: none (spontaneous)

Biomass and maintenance functions
1. Nucleoside-triphosphatase (ATP), EC 3.6.1.15, 3.6.1.3, 3.6.1.5, 3.6.1.8, 3.6.3.1, 3.6.3.10, 3.6.3.11, 3.6.3.12, 3.6.3.14, 3.6.3.15, 3.6.3.16, 3.6.3.17, 3.6.3.18, 3.6.3.19, 3.6.3.2, 3.6.3.20, 3.6.3.21, 3.6.3.22, 3.6.3.23, 3.6.3.24, 3.6.3.25, 3.6.3.26, 3.6.3.27, 3.6.3.28, 3.6.3.29, 3.6.3.3, 3.6.3.30, 3.6.3.31, 3.6.3.32, 3.6.3.33, 3.6.3.34, 3.6.3.35, 3.6.3.36, 3.6.3.37, 3.6.3.38, 3.6.3.39, 3.6.3.4, 3.6.3.40, 3.6.3.41, 3.6.3.42, 3.6.3.43, 3.6.3.44, 3.6.3.46, 3.6.3.47, 3.6.3.48, 3.6.3.49, 3.6.3.5, 3.6.3.50, 3.6.3.51, 3.6.3.52, 3.6.3.53, 3.6.3.54, 3.6.3.6, 3.6.3.7, 3.6.3.8, 3.6.3.9, 3.6.4.1, 3.6.4.10, 3.6.4.11, 3.6.4.12, 3.6.4.13, 3.6.4.2, 3.6.4.3, 3.6.4.4, 3.6.4.5, 3.6.4.6, 3.6.4.7, 3.6.4.8, 3.6.4.9
   ATP + H2O => ADP + H+ + Phosphate  (cytosol)
   Genes: k141_37_2 or k141_53_113
2. ATP maintenance requirement, EC 3.6.1.15, 3.6.1.3, 3.6.1.5
   ATP + H2O => ADP + H+ + Phosphate  (cytosol)

ORN transport
1. Ornithine transport via ABC system, EC 3.6.3.21
   ATP [cytosol] + H2O [cytosol] + Ornithine [extracellular space] => ADP [cytosol] + H+ [cytosol] + Ornithine [cytosol] + Phosphate [cytosol]
   Genes: k141_60_101

TCA cycle
1. Pyruvate carboxylase, EC 6.4.1.1
   ATP + Bicarbonate + Pyruvate => ADP + H+ + Oxaloacetate + Phosphate  (cytosol)
   Genes: k141_27_160 or k141_29_13
2. Pyruvate dehydrogenase (dihydrolipoamide dehydrogenase) reversible, EC 1.8.1.4
   Dihydrolipoamide + NAD+ => H+ + Lipoamide + NADH  (cytosol)
   Genes: k141_14_49 or k141_51_50 or k141_60_177

Gluconeogenesis
1. Pyruvate dehydrogenase (lipoamide), EC 1.2.4.1
   H+ + Lipoamide + Pyruvate => S-Acetyldihydrolipoamide + CO2  (cytosol)
   Genes: k141_51_49 or (k141_51_49 and k141_51_50)
2. Pyruvate dehydrogenase (dihydrolipoamide) reversible, EC 2.3.1.12, 2.3.1.168
   S-Acetyldihydrolipoamide + CoA <=> Acetyl-CoA + Dihydrolipoamide  (cytosol)
   Genes: k141_51_49

Transport, solvent extrusion
1. Phenylethanol extrusiont via ABC system
   ATP [cytosol] + H2O [cytosol] + Phenylethyl alcohol [cytosol] => ADP [cytosol] + H+ [cytosol] + Phenylethyl alcohol [extracellular space] + Phosphate [cytosol]
   Genes: k141_53_48

Aromatic Compounds Degradation, Phenylacetyl CoA Catabolom
1. Phenethylamine pqq  oxidoreductase  deaminating
   H2O + Phenethylamine + Pyrroloquinoline-quinone => Ammonium + Phenylacetaldehyde + Reduced pyrroloquinoline-quinone  (periplasm)
2. Phenylpyruvate decarboxylase, EC 4.1.1.-, 4.1.1.43
   H+ + Phenylpyruvate => CO2 + Phenylacetaldehyde  (cytosol)
   Genes: k141_55_25

Phenylalanine metabolism
1. Phenylacetyl-CoA oxygenase/reductase
   Hydrogen + O2 + Phenylacetyl-CoA => 1,2-Dihydroxy-1,2-dihydrophenylacetyl-CoA  (cytosol)

Pantothenate and CoA biosynthesis
1. PNCDC_1
   H+ + N-Pantothenoylcysteine <=> CO2 + Pantetheine  (cytosol)

CoA Biosynthesis
1. 4'-Phosphopantothenate:L-cysteine ligase, EC 6.3.2.5
   D-4'-Phosphopantothenate + ATP + L-Cysteine => N-((R)-4-Phosphopantothenoyl)-L-cysteine + AMP + H+ + Diphosphate  (cytosol)
   Genes: k141_39_22

Translation
1. Pseudouridylate synthase
   Alpha-D-Ribose 5-phosphate + Uracil => H2O + Pseudouridine 5 phosphate  (cytosol)
   Genes: k141_14_82 or k141_42_134

Raffinose Metabolism
1. Raffinose hydrolyzing enzyme, EC 3.2.1.26
   H2O + Raffinose => D-Fructose + Melibiose  (cytosol)
   Genes: k141_36_87

Alternate Carbon source
1. Raffinose hydrolase, EC 3.2.1.26
   H2O + Raffinose => D-Fructose + Melibiose  (periplasm)
   Genes: k141_36_87

Oxidoreduction of electron transfer metabolites
1. Succinyl-coA reductase (NADPH), EC 1.2.1.76
   H+ + NADPH + Succinyl-CoA <=> CoA + NADP+ + Succinic semialdehyde  (cytosol)
   Genes: k141_42_96 or k141_55_76

MAL transport
1. SUCMALt
   L-Malate [cytosol] + Succinate [extracellular space] <=> L-Malate [extracellular space] + Succinate [cytosol]

Tryptophan metabolism
1. Tryptophan transaminase, EC 2.6.1.27
   2-Oxoglutarate + L-Tryptophan <=> L-Glutamate + Indolepyruvate  (cytosol)
   Genes: k141_24_146 or k141_47_20 or k141_60_179

Aminosugar metabolism
1. UDP-N-acetyl-D-glucosamine 2-epimerase (Hydrolysis), EC 3.2.1.183, 5.1.3.14, 5.1.3.7
   H2O + UDP-N-acetyl-D-glucosamine <=> N-Acetyl-D-mannosamine + H+ + UDP  (cytosol)
   Genes: k141_27_108 or k141_27_141 or k141_3_33
2. UDP-N-acetylglucosamine 4-epimerase, EC 5.1.3.2, 5.1.3.7
   UDP-N-acetyl-D-glucosamine <=> UDP-N-acetyl-D-galactosamine  (cytosol)
   Genes: k141_27_108 or k141_37_78

Amino sugar and nucleotide sugar metabolism
1. UAGHD
   H+ + NADH + UDP-N-acetyl-3-O-(1-carboxyvinyl)-D-glucosamine => NAD+ + UDP-N-acetylmuramate  (cytosol)
   Genes: k141_39_13